Methylglyoxal Metabolism in an organism or community that the file does not name
Subsystem of SRR9206083.asm1 (Gibbons-Lab/2021_microbiome_course_data), a genome-scale metabolic model of an organism or community that the file does not name. It holds 6 reactions and 8 genes.
The model file names no subsystems; reactions are grouped by the subsystem or pathway that their identifiers have in BiGG, VMH, KEGG or MetaCyc, so a group may be only a fragment of its pathway.

- Dihydroxyacetone phosphate → Methylglyoxal + Phosphate in the cytosol. Methylglyoxal synthase (EC 4.2.3.3), encoded by k141_121_206 (can also be spontaneous).
- H+ + Methylglyoxal + Nicotinamide adenine dinucleotide phosphate - reduced → Acetol cytosol + Nicotinamide adenine dinucleotide phosphate in the cytosol. Aldose reductase (methylglyoxal) (EC 1.1.1.-), encoded by k141_136_5 or k141_37_67 or k141_73_128 or k141_73_77.
- H+ + Methylglyoxal + Nicotinamide adenine dinucleotide - reduced → D-Lactaldehyde + Nicotinamide adenine dinucleotide in the cytosol. D-Lactaldehyde:NAD+ 1-oxidoreductase (EC 1.1.1.78, 1.1.1.79), encoded by k141_73_128.
- H+ + D-Lactaldehyde + Nicotinamide adenine dinucleotide - reduced ⇌ (R)-Propane-1,2-diol + Nicotinamide adenine dinucleotide in the cytosol. Lacaldehyde reductase (R-propane-1,2-diol forming) (EC 1.1.1.77), encoded by k141_112_273 or k141_73_128.
- Reduced glutathione + Methylglyoxal → (R)-S-Lactoylglutathione in the cytosol. Lactoylglutathione lyase (EC 4.4.1.5), encoded by k141_110_69.
- H2O + (R)-S-Lactoylglutathione → Reduced glutathione + H+ + D-Lactate in the cytosol. Hydroxyacylglutathione hydrolase (EC 3.1.2.6), encoded by k141_83_131.

Genes: k141_136_5, k141_37_67, k141_73_128, k141_73_77, k141_83_131, k141_112_273, k141_110_69, k141_121_206